One subsystem of AGORA2 Clostridium indolis DSM 755, a genome-scale metabolic model of Clostridium indolis DSM 755, version 2.01: 11 reactions and 14 genes.

1. L-Arogenate hydro-lyase, EC 4.2.1.51
   L-Arogenate + H+ => CO2 + H2O + L-phenylalanine  (cytosol)
   Genes: g.209340.CDS.3812

2. Phenylalanine Transaminase, EC 2.6.1.1, 2.6.1.42, 2.6.1.5, 2.6.1.57, 2.6.1.58, 2.6.1.9
   2-Oxoglutarate + L-phenylalanine <=> L-glutamate + keto-phenylpyruvate  (cytosol)
   Genes: g.209340.CDS.5960 or (g.209340.CDS.4327 and (g.209340.CDS.4327 or g.209340.CDS.6097))

3. 3-deoxy-D-arabino-heptulosonate 7-phosphate synthetase, EC 4.1.2.15
   D-Erythrose 4-phosphate + H2O + Phosphoenolpyruvate => 2-Dehydro-3-deoxy-D-arabino-heptonate 7-phosphate + phosphate  (cytosol)
   Genes: g.209340.CDS.5378 and g.209340.CDS.2963 and unknown gene

4. 3-dehydroquinate synthase, EC 4.2.3.4
   2-Dehydro-3-deoxy-D-arabino-heptonate 7-phosphate => 3-Dehydroquinate + phosphate  (cytosol)
   Genes: g.209340.CDS.4419

5. 3-dehydroquinate dehydratase, irreversible, EC 4.2.1.10
   3-Dehydroquinate => 3-Dehydroshikimate + H2O  (cytosol)
   Genes: g.209340.CDS.4135

6. shikimate dehydrogenase, EC 1.1.1.25
   3-Dehydroshikimate + H+ + NADPH <=> NADP+ + Shikimate  (cytosol)
   Genes: g.209340.CDS.3513

7. shikimate kinase, EC 2.7.1.71
   ATP + Shikimate => ADP + H+ + Shikimate 5-phosphate  (cytosol)
   Genes: g.209340.CDS.4483 or g.209340.CDS.1861

8. 3-phosphoshikimate 1-carboxyvinyltransferase, EC 2.5.1.19
   Phosphoenolpyruvate + Shikimate 5-phosphate <=> 5-O-(1-Carboxyvinyl)-3-phosphoshikimate + phosphate  (cytosol)
   Genes: g.209340.CDS.5717

9. chorismate synthase, EC 4.2.3.5
   5-O-(1-Carboxyvinyl)-3-phosphoshikimate => chorismate + phosphate  (cytosol)
   Genes: g.209340.CDS.2528

10. L-arogenate:2-oxoglutarate aminotransferase, EC 2.6.1.57
   L-Arogenate + Oxaloacetate <=> L-aspartate + Prephenate  (cytosol)
   Genes: g.209340.CDS.5960 or g.209340.CDS.4327

11. prephenate dehydratase, EC 4.2.1.51
   H+ + Prephenate => CO2 + H2O + keto-phenylpyruvate  (cytosol)
   Genes: g.209340.CDS.940 or g.209340.CDS.3812

Subsystem: Phenylalanine metabolism